Bacterial chemotaxis - Buchnera aphidicola JF98 (Acyrthosiphon pisum)
KEGG pathway baw02030
Organism: Buchnera aphidicola JF98 (Acyrthosiphon pisum) (Prokaryotes > Bacteria > Enterobacteria > Buchnera)
Projected from a reference pathway through KEGG orthologs, so not all of it need apply to this organism.
Class: Cellular Processes > Cell motility

## Genes
CWU_00440: flagellar motor switch protein FliG [K02410]
CWU_00470: flagellar motor switch protein FliM [K02416]
CWU_00475: flagellar motor switch protein FliN [K02417]
